One subsystem of AGORA2 Bacillus cereus BAG1X2 1, a genome-scale metabolic model of Bacillus cereus BAG1X2 1, version 2.01: 24 reactions and 23 genes.

1. Alpha-Amylase, Extracellular (Strch1 -> Strch2)
   8 H2O + starch, structure 1 (1,6-{7[1,4-Glc], 4[1,4-Glc]}) -> 8 D-glucose + starch, structure 2 (1,6-{2[1,4-Glc], [1,4-Glc]})  (extracellular space)

2. Oligo-1, 6-Glucosidase (Strch2 ->Strch3), Extracellular
   H2O + starch, structure 2 (1,6-{2[1,4-Glc], [1,4-Glc]}) -> D-glucose + Maltose  (extracellular space)

3. Alpha-Amylase, Extracellular (Glygn2 -> Glygn4)
   glycogen, structure 2 (glycogenin-1,6-{7[1,4-Glc], 4[1,4-Glc]}) + 8 H2O -> 8 D-glucose + glycogen, structure 4 (glycogenin-1,6-{2[1,4-Glc], [1,4-Glc]})  (extracellular space)

4. Oligo-1, 6-Glucosidase (Glygn4 -> Glygn5), Extracellular
   glycogen, structure 4 (glycogenin-1,6-{2[1,4-Glc], [1,4-Glc]}) + H2O -> D-glucose + glycogen, structure 5 (glycogenin-2[1,4-Glc])  (extracellular space)

5. Glucoamylase, Extracellular (Glygn5 -> Malt)
   glycogen, structure 5 (glycogenin-2[1,4-Glc]) + H2O -> Tyr-194 of apo-glycogenin protein (primer for glycogen synthesis) + Maltose  (extracellular space)

6. 1,4-beta-D-Glucan glucohydrolase, EC 3.2.1.21
   cellobiose + H2O -> 2 D-glucose  (cytosol)
   Genes: ICI_RS17755

7. beta-glucosidase (methyl-alpha-D-glucoside), EC 3.2.1.21
   H2O + alpha-Methyl-D-glucoside <-> D-glucose + methanol  (cytosol)
   Genes: ICI_RS17755

8. beta-glucosidase, EC 3.2.1.21
   H2O + beta-Methylglucoside <-> D-glucose + methanol  (cytosol)
   Genes: ICI_RS17755

9. Sucrose:sucrose 1F-beta-D-fructosyltransferase
   2 Sucrose <-> 1F-beta-D-Fructosylsucrose + D-glucose  (cytosol)
   Genes: WP_016080041.1 or ICI_RS02425 or WP_016083572.1 or ICI_RS22455

10. Maltodextrin glucosidase (dextrin), EC 3.2.1.20
   Dextrin + 5 H2O -> 6 D-glucose  (cytosol)
   Genes: WP_029443163.1 or ICI_RS19120

11. glycogen synthase (ADPGlc), EC 2.4.1.21
   ADP alpha-D-glucoside(2-) -> ADP + Glycogen + H+  (cytosol)
   Genes: ICI_RS23400

12. glycogen phosphorylase
   Glycogen + phosphate -> D-Glucose 1-phosphate  (cytosol)
   Genes: ICI_RS23395

13. 3 phospho D glyceroyl phosphate alpha D glucose 1 phosphate 6 phosphotransferase
   3-Phospho-D-glyceroyl phosphate + D-Glucose 1-phosphate -> 3-Phospho-D-glycerate + Alpha-D-Glucose 1,6-bisphosphate  (cytosol)
   Genes: ICI_RS21990

14. Glucose-1-phosphate cytidylyltransferase (EC 2.7.7.33)
   CTP + D-Glucose 1-phosphate + H+ <-> CDPglucose + Diphosphate  (cytosol)
   Genes: WP_016080884.1 or ICI_RS15610

15. D Glucose 1 phosphate D glucose 1 phosphate 6 phosphotransferase irreversible
   2 D-Glucose 1-phosphate + H+ -> Alpha-D-Glucose 1,6-bisphosphate + D-glucose  (cytosol)
   Genes: WP_016079918.1

16. Isomaltose 6-alpha-D-glucanohydrolase, EC 3.2.1.10
   H2O + Isomaltose, Brachiose -> 2 D-glucose  (cytosol)
   Genes: WP_029443163.1 or ICI_RS19120

17. Maltodextrin glucosidase (maltoheptaose), EC 3.2.1.1
   H2O + maltoheptaose -> D-glucose + Maltohexaose  (cytosol)
   Genes: WP_029443163.1 or ICI_RS19120

18. Maltodextrin glucosidase (maltohexaose), EC 3.2.1.1
   H2O + Maltohexaose -> D-glucose + maltopentaose  (cytosol)
   Genes: ICI_RS19120 or WP_029443163.1

19. Maltodextrin glucosidase (maltopentaose), EC 3.2.1.1
   H2O + maltopentaose -> D-glucose + Maltotetraose  (cytosol)
   Genes: ICI_RS19120 or WP_029443163.1

20. Maltodextrin glucosidase (maltotetraose), EC 3.2.1.1
   H2O + Maltotetraose -> D-glucose + maltotriose  (cytosol)
   Genes: WP_029443163.1 or ICI_RS19120

21. Maltodextrin Glucosidase (Maltotriose), EC 3.2.1.20
   H2O + maltotriose -> D-glucose + Maltose  (cytosol)
   Genes: ICI_RS19120 or WP_029443163.1

22. Alpha-Glucosidase, EC 3.2.1.20
   H2O + Maltose -> 2 D-glucose  (cytosol)
   Genes: (ICI_RS19120 or WP_029443163.1) or (ICI_RS01525 or WP_016083681.1)

23. maltose O-acetyltransferase, EC 2.3.1.79
   Acetyl-CoA + Maltose <-> Acetyl-maltose + CoA  (cytosol)
   Genes: (WP_000845631.1 or ICI_RS22305 or ICI_RS14210 or ICI_RS15525) or (ICI_RS31620 or ICI_RS16215 or ICI_RS11630)

24. trehalose-6-phosphate hydrolase, EC 3.2.1.93
   H2O + alpha,alpha-Trehalose 6-phosphate -> D-Glucose 6-phosphate + D-glucose  (cytosol)
   Genes: ICI_RS02590

Subsystem: Starch and sucrose metabolism